Carbon fixation in photosynthetic organisms in Zea mays
Subsystem of v1 (niazchebuet/mazie_CH), a genome-scale metabolic model of Zea mays. It holds 14 reactions and 8 genes.
The model file names no subsystems; reactions are grouped by the subsystem or pathway that their identifiers have in BiGG, VMH, KEGG or MetaCyc, so a group may be only a fragment of its pathway.

1. D-fructose-6-phosphate D-erythrose-4-phosphate-lyase (adding phosphate  acetyl-phosphate-forming)
   Orthophosphate + D-Fructose 6-Phosphate => H2O + Acetyl Phosphate + D-Erythrose 4-Phosphate  ( Bundle sheath plastid)
   Genes: NP_001146679

2. sedoheptulose 1,7-bisphosphate D-glyceraldehyde-3-phosphate-lyase
   D-Erythrose 4-Phosphate + Dihydroxy-Acetone-Phosphate => D-Sedoheptulose-1-7-P2  ( Bundle sheath plastid)

3. Sedoheptulose 1,7-bisphosphate 1-phosphohydrolase
   H2O + D-Sedoheptulose-1-7-P2 => Orthophosphate + D-Sedoheptulose-7-P  ( Bundle sheath plastid)
   Genes: LOC100284739 [GRMZM2G322953] or AC147602.5_FGP004

4. D-Fructose 6-phosphate D-glyceraldehyde-3-phosphate glycolaldehyde transferase
   D-Fructose 6-Phosphate + D-Glyceraldehyde 3-Phosphate => D-Xylulose 5-Phosphate + D-Erythrose 4-Phosphate  ( Bundle sheath cytosol)
   Genes: Q7SIC9 or LOC100279513 [GRMZM2G033208] or LOC103646666 [GRMZM2G010494]

5. sedoheptulose 1,7-bisphosphate D-glyceraldehyde-3-phosphate-lyase
   Dihydroxy-Acetone-Phosphate + D-Erythrose 4-Phosphate => D-Sedoheptulose-1-7-P2  ( Bundle sheath cytosol)

6. Sedoheptulose 1,7-bisphosphate 1-phosphohydrolase
   H2O + D-Sedoheptulose-1-7-P2 => Orthophosphate + D-Sedoheptulose-7-P  ( Bundle sheath cytosol)
   Genes: LOC100284739 [GRMZM2G322953] or AC147602.5_FGP004

7. D-Fructose 6-phosphate D-glyceraldehyde-3-phosphate glycolaldehyde transferase
   D-Fructose 6-Phosphate + D-Glyceraldehyde 3-Phosphate => D-Erythrose 4-Phosphate + D-Xylulose 5-Phosphate  ( Bundle sheath plastid)
   Genes: Q7SIC9 or LOC100279513 [GRMZM2G033208] or LOC103646666 [GRMZM2G010494]

8. D-Fructose 6-phosphate D-glyceraldehyde-3-phosphate glycolaldehyde transferase
   D-Fructose 6-Phosphate + D-Glyceraldehyde 3-Phosphate => D-Xylulose 5-Phosphate + D-Erythrose 4-Phosphate  ( Mesophyll cytosol)
   Genes: Q7SIC9 or LOC100279513 [GRMZM2G033208] or LOC103646666 [GRMZM2G010494]

9. D-Fructose 6-phosphate D-glyceraldehyde-3-phosphate glycolaldehyde transferase
   D-Fructose 6-Phosphate + D-Glyceraldehyde 3-Phosphate => D-Xylulose 5-Phosphate + D-Erythrose 4-Phosphate  ( Mesophyll plastid)
   Genes: Q7SIC9 or LOC100279513 [GRMZM2G033208] or LOC103646666 [GRMZM2G010494]

10. ATP D-ribulose-5-phosphate 1-phosphotransferase
   ATP + D-Ribulose 5-Phosphate => ADP + D-Ribulose 1,5-Bisphosphate  ( Bundle sheath cytosol)
   Genes: LOC100282845 [GRMZM2G162529]

11. ATP D-ribulose-5-phosphate 1-phosphotransferase
   ATP + D-Ribulose 5-Phosphate => ADP + D-Ribulose 1,5-Bisphosphate  ( Bundle sheath plastid)
   Genes: LOC100282845 [GRMZM2G162529]

12. 3-phospho-D-glycerate carboxy-lyase (dimerizing  D-ribulose-1,5-bisphosphate-forming)
   H2O + CO2 + D-Ribulose 1,5-Bisphosphate => 2 3-Phospho-D-Glycerate  ( Bundle sheath plastid)
   Genes: GRMZM2G448344

13. ATP D-ribulose-5-phosphate 1-phosphotransferase
   ATP + D-Ribulose 5-Phosphate => ADP + D-Ribulose 1,5-Bisphosphate  ( Mesophyll cytosol)
   Genes: LOC100282845 [GRMZM2G162529]

14. ATP D-ribulose-5-phosphate 1-phosphotransferase
   ATP + D-Ribulose 5-Phosphate => ADP + D-Ribulose 1,5-Bisphosphate  ( Mesophyll plastid)
   Genes: LOC100282845 [GRMZM2G162529]